One subsystem of Metapenta model (FLAGlab/MetaPeNTACore), a genome-scale metabolic model of an organism or community that the file does not name: 13 reactions.
The model file names no subsystems; reactions are grouped by the subsystem or pathway that their identifiers have in BiGG, VMH, KEGG or MetaCyc, so a group may be only a fragment of its pathway.

1. (S)-malate:NAD+ oxidoreductase
   (S)-Malate; + NAD+; ⇌ Oxaloacetate; + NADH; + H+;

2. isocitrate:NAD+ oxidoreductase (decarboxylating)
   Isocitrate; + NAD+; ⇌ 2-Oxoglutarate; + CO2; + NADH; + H+;

3. oxalosuccinate carboxy-lyase (2-oxoglutarate-forming)
   Oxalosuccinate; ⇌ 2-Oxoglutarate; + CO2;

4. 2-Oxoglutarate:Thiamin diphosphate 2-oxidoreductase(decarboxylating
   2-Oxoglutarate; + Thiamin diphosphate; ⇌ 3-Carboxy-1-hydroxypropyl-ThPP; + CO2;

5. 3-Carboxy-1-hydroxypropyl-ThPP:lipoamde
   3-Carboxy-1-hydroxypropyl-ThPP; + Enzyme N6-(lipoyl)lysine; ⇌ [Dihydrolipoyllysine-residue succinyltransferase] S-succinyldihydrolipoyllysine; + Thiamin diphosphate;

6. succinyl-CoA:enzyme N6-(dihydrolipoyl)lysine S-succinyltransferase
   Succinyl-CoA; + Enzyme N6-(dihydrolipoyl)lysine; ⇌ CoA; + [Dihydrolipoyllysine-residue succinyltransferase] S-succinyldihydrolipoyllysine;

7. acetyl-CoA:oxaloacetate C-acetyltransferase [(pro-S)-carboxymethyl-forming, ADP-phosphorylating]
   ATP; + Citrate; + CoA; ⇌ ADP; + Orthophosphate; + Acetyl-CoA; + Oxaloacetate;

8. succinate:CoA ligase (ADP-forming)
   ATP; + Succinate; + CoA; ⇌ ADP; + Orthophosphate; + Succinyl-CoA;

9. succinate:CoA ligase (GDP-forming)
   GTP; + Succinate; + CoA; ⇌ GDP; + Orthophosphate; + Succinyl-CoA;

10. succinate:CoA ligase (IDP-forming)
   ITP; + Succinate; + CoA; ⇌ IDP; + Orthophosphate; + Succinyl-CoA;

11. isocitrate:NADP+ oxidoreductase
   Isocitrate; + NADP+; ⇌ Oxalosuccinate; + NADPH; + H+;

12. (S)-malate hydro-lyase (fumarate-forming)
   (S)-Malate; ⇌ Fumarate; + H2O;

13. succinate:quinone oxidoreductase
   Quinone + Succinate; ⇌ Hydroquinone; + Fumarate;

Subsystem: Citrate cycle (TCA cycle)